CoA synthesis in Lysinibacillus sphaericus C3-41
Subsystem of AGORA 1.03 Lysinibacillus sphaericus C3-41, a genome-scale metabolic model of Lysinibacillus sphaericus C3-41. It holds 11 reactions and 13 genes.

1. acyl-carrier protein synthase (ACPS1), EC 2.7.8.7
   apoprotein + CoA => acyl carrier protein + H+ + adenosine 3,5-bismonophosphate(4-)  (cytosol)
   Genes: g.1506.peg.3219

2. 2 dehydropantoate formaldehyde lyase 3 methyl 2 oxobutanoate forming (2DHPL)
   2-Dehydropantoate <=> 3-methyl-2-oxobutanoate + formaldehyde  (cytosol)
   Genes: g.1506.peg.2890

3. 3-methyl-2-oxobutanoate hydroxymethyltransferase (MOHMT), EC 2.1.2.11
   3-methyl-2-oxobutanoate + H2O + 5,10-Methylenetetrahydrofolate => 2-Dehydropantoate + 5,6,7,8-Tetrahydrofolate  (cytosol)
   Genes: 444177.5.peg.2110

4. 2 dehydropantoate 2 reductase (DPRr)
   2-Dehydropantoate + H+ + NADPH <=> NADP+ + (R)-Pantoate  (cytosol)
   Genes: 444177.5.peg.1536

5. pantothenate synthase (PANTS), EC 6.3.2.1
   beta-alanine + ATP + (R)-Pantoate => AMP + H+ + (R)-Pantothenate + Diphosphate  (cytosol)
   Genes: 444177.5.peg.2111

6. Pantothenate Kinase (PNTK), EC 2.7.1.33
   ATP + (R)-Pantothenate => D-4-Phosphopantothenate + ADP + H+  (cytosol)
   Genes: 444177.5.peg.2281 or 444177.5.peg.246

7. Phosphopantothenate-Cysteine Ligase (PPNCL3), EC 6.3.2, 6.3.2.5
   D-4-Phosphopantothenate + ATP + L-cysteine => N-((R)-4-Phosphopantothenoyl)-L-cysteine + AMP + H+ + Diphosphate  (cytosol)
   Genes: 444177.5.peg.1601 or 444177.5.peg.2310

8. Phosphopantothenoylcysteine Decarboxylase (PPCDC), EC 4.1.1.36
   N-((R)-4-Phosphopantothenoyl)-L-cysteine + H+ => CO2 + Pantetheine 4-phosphate  (cytosol)
   Genes: 444177.5.peg.1601

9. Phosphopantetheine Adenylyltransferase (Ec 2.7.7.3) (PTPAT)
   ATP + H+ + Pantetheine 4-phosphate => Dephospho-CoA + Diphosphate  (cytosol)
   Genes: 444177.5.peg.1528

10. Dephospho Coenzyme A Kinase (DPCOAK), EC 2.7.1.24
   ATP + Dephospho-CoA => ADP + CoA + H+  (cytosol)
   Genes: 444177.5.peg.4186

11. (R)-4-Phosphopantothenate:L-Cysteine Ligase Ec:6.3.2.5 (r0671)
   D-4-Phosphopantothenate + CTP + L-cysteine => N-((R)-4-Phosphopantothenoyl)-L-cysteine + CMP + H+ + Diphosphate  (cytosol)
   Genes: g.1506.peg.1590 or g.1506.peg.426

Genes: g.1506.peg.2890, g.1506.peg.3219, 444177.5.peg.4186, 444177.5.peg.1536, 444177.5.peg.2110, 444177.5.peg.2111, 444177.5.peg.2281, 444177.5.peg.246, 444177.5.peg.1601, 444177.5.peg.2310, 444177.5.peg.1528, g.1506.peg.1590, g.1506.peg.426